Dioxin degradation in Streptococcus sanguinis (strain SK36)
Subsystem of Path2Models BMID000000140226, a genome-scale metabolic model of Streptococcus sanguinis (strain SK36). It holds 2 reactions and 3 genes.
The model assigns no subsystems; reactions are grouped by the KEGG pathway of their KEGG reaction, so a group may be only a fragment of its pathway. Arrows are two-way because the pipeline did not curate directions.

1. acetaldehyde:NAD+ oxidoreductase (CoA-acetylating), EC 1.2.1.10
   H(+) + NADH(2-) + acetyl-CoA(4-) <=> CoA + acetaldehyde + NAD(+)  (intracellular)
   Genes: SSA_0068 or MetaCyc_GHEN_541_MONOMER
   KEGG R00228

2. R03966, EC 5.3.2.-, 5.3.2.6
   (3E)-2-oxohex-3-enedioate <=> (3E)-2-oxohex-3-enedioate  (intracellular)
   Genes: SSA_1150
   KEGG R03966

Genes: SSA_1150, SSA_0068, MetaCyc_GHEN_541_MONOMER